A KEGG organism pathway
Organism: Raphanus sativus (radish) (Eukaryotes > Plants > Eudicots > Mustard family) (part 2 of 2)
Derived from the reference map by orthology, which does not show that the pathway is active here.

Further reactions
* Isocitrate <=> 2-Oxoglutarate. Isocitrate + NAD+ <=> 2-Oxoglutarate + CO2 + NADH + H+ (R00709, EC 1.1.1.41). Catalysed by isocitrate dehydrogenase (NAD+): 108813570, 108817131, 108821271, 108822368, 108842766, 108843113, 108847770, 108857956, 108858565, 130498532.
* 3-Phospho-D-glycerate <=> 3-Phosphonooxypyruvate. 3-Phospho-D-glycerate + NAD+ <=> 3-Phosphonooxypyruvate + NADH + H+ (R01513, EC 1.1.1.95). Catalysed by D-3-phosphoglycerate dehydrogenase / 2-oxoglutarate reductase: 108822279, 108822631, 108842924, 108855168, 108857706, 108863595, 130499217, 130501395.
* D-Glyceraldehyde 3-phosphate <=> 3-Phospho-D-glycerate. D-Glyceraldehyde 3-phosphate + NADP+ + H2O <=> 3-Phospho-D-glycerate + NADPH + H+ (R01058, EC 1.2.1.9). Catalysed by glyceraldehyde-3-phosphate dehydrogenase (NADP+): 108848320.
* D-Fructose 6-phosphate <=> D-Fructose 1,6-bisphosphate. Diphosphate + D-Fructose 6-phosphate <=> Orthophosphate + D-Fructose 1,6-bisphosphate (R00764, EC 2.7.1.90). Catalysed by diphosphate-dependent phosphofructokinase: 108813558, 108814108, 108820238, 108822659, 108825561, 108837103.
* D-Ribose 5-phosphate <=> 5-Phospho-alpha-D-ribose 1-diphosphate. ATP + D-Ribose 5-phosphate <=> AMP + 5-Phospho-alpha-D-ribose 1-diphosphate (R01049, EC 2.7.6.1). Catalysed by ribose-phosphate pyrophosphokinase: 108806876, 108839148, 108848881, 108857319.
* L-Pipecolate <=> (S)-2,3,4,5-Tetrahydropyridine-2-carboxylate. L-Pipecolate + Oxygen <=> (S)-2,3,4,5-Tetrahydropyridine-2-carboxylate + Hydrogen peroxide (R02204, EC 1.5.3.7). Catalysed by sarcosine oxidase / L-pipecolate oxidase: 108848921.
* L-2-Aminoadipate 6-semialdehyde <=> L-2-Aminoadipate. L-2-Aminoadipate 6-semialdehyde + NAD+ + H2O <=> L-2-Aminoadipate + NADH + H+ (R03102, EC 1.2.1.31). Catalysed by aldehyde dehydrogenase family 7 member A1: 108822442, 130498569.
* L-2-Aminoadipate 6-semialdehyde <=> L-2-Aminoadipate. L-2-Aminoadipate 6-semialdehyde + NADP+ + H2O <=> L-2-Aminoadipate + NADPH + H+ (R03103, EC 1.2.1.31). Catalysed by aldehyde dehydrogenase family 7 member A1: 108822442, 130498569.
* L-Serine <=> O-Acetyl-L-serine. L-Serine + Acetyl-CoA <=> O-Acetyl-L-serine + CoA (R00586, EC 2.3.1.30). Catalysed by serine O-acetyltransferase: 108805350, 108805414, 108812711, 108822823, 108828608, 108843868, 108861934, 130503721.
* Hydrogen sulfide + O-Acetyl-L-serine <=> Acetate + L-Cysteine. O-Acetyl-L-serine + Hydrogen sulfide <=> L-Cysteine + Acetate (R00897, EC 2.5.1.47). Catalysed by cysteine synthase: 108805389, 108810348, 108820082, 108823519, 108827680, 108830500, 108834645, 108834941, 108835881, 108841880, 108848483, 108854213, 108861860, 108861861, 130494575; L-3-cyanoalanine synthase/ cysteine synthase: 108855811, 108863440.
* L-Serine <=> 5,10-Methylenetetrahydromethanopterin. L-Serine + 5,6,7,8-Tetrahydromethanopterin <=> 5,10-Methylenetetrahydromethanopterin + Glycine + H2O (R09099, EC 2.1.2.1). Catalysed by glycine hydroxymethyltransferase: 108811258, 108816969, 108818971, 108822376, 108822648, 108822712, 108827826, 108841422, 108842752, 108854898, 130494719, 130497791, 130497920, 130500811, 130506551, 130507820, 130508325.
* 2-Phospho-D-glycerate <=> 3-Phospho-D-glycerate (R01518, EC 5.4.2.11, 5.4.2.12). Catalysed by 2,3-bisphosphoglycerate-dependent phosphoglycerate mutase: 108827698, 108843607; 2,3-bisphosphoglycerate-independent phosphoglycerate mutase: 108822958, 108830944, 108863593; 2,3-bisphosphoglycerate-dependent phosphoglycerate mutase: 108816283, 108818892, 108839764.
* alpha-D-Glucose 6-phosphate <=> beta-D-Fructose 6-phosphate (R02740, EC 5.3.1.9). Catalysed by glucose-6-phosphate isomerase: 108828647, 108843444, 108855561.
* Homogentisate <=> 4-Maleylacetoacetate. Homogentisate + Oxygen <=> 4-Maleylacetoacetate (R02519, EC 1.13.11.5). Catalysed by homogentisate 1,2-dioxygenase: 108842878.
* 4-Maleylacetoacetate <=> 4-Fumarylacetoacetate (R03181, EC 5.2.1.2). Catalysed by maleylacetoacetate isomerase: 108805726, 108806206, 108827099, 108854380.
* 3-Fumarylpyruvate <=> Fumarate + Pyruvate. 3-Fumarylpyruvate + H2O <=> Fumarate + Pyruvate (R01085, EC 3.7.1.5). Catalysed by acylpyruvate hydrolase: 108809187, 108819545, 108829266, 108838830.
* Formate <=> CO2. Formate + NAD+ <=> H+ + CO2 + NADH (R00519, EC 1.17.1.9). Catalysed by formate dehydrogenase: 108818206, 108840317, 108861500.
* S-(Hydroxymethyl)glutathione <=> S-Formylglutathione. S-(Hydroxymethyl)glutathione + NAD+ <=> S-Formylglutathione + NADH + H+ (R06983, EC 1.1.1.284). Catalysed by S-(hydroxymethyl)glutathione dehydrogenase / alcohol dehydrogenase: 108819737, 108820837, 108828564, 108840103, 108848761, 108855799, 108861158.
* S-Formylglutathione <=> Formate. S-Formylglutathione + H2O <=> Formate + Glutathione (R00527, EC 3.1.2.12). Catalysed by S-formylglutathione hydrolase: 108811716, 108847853.
* D-Gluconic acid <=> 6-Phospho-D-gluconate. ATP + D-Gluconic acid <=> ADP + 6-Phospho-D-gluconate (R01737, EC 2.7.1.12). Catalysed by gluconokinase: 108824258.
* L-Aspartate 4-semialdehyde <=> (2S,4S)-4-Hydroxy-2,3,4,5-tetrahydrodipicolinate. L-Aspartate 4-semialdehyde + Pyruvate <=> (2S,4S)-4-Hydroxy-2,3,4,5-tetrahydrodipicolinate + H2O (R10147, EC 4.3.3.7). Catalysed by 4-hydroxy-tetrahydrodipicolinate synthase: 108812496, 108851271, 108853974, 108855482.
* Xanthine <=> Urate. Xanthine + NAD+ + H2O <=> Urate + NADH + H+ (R02103, EC 1.17.1.4). Catalysed by xanthine dehydrogenase/oxidase: 108827122, 108842495.
* Urate <=> 5-Hydroxyisourate. Urate + Oxygen + H2O <=> 5-Hydroxyisourate + Hydrogen peroxide (R02106, EC 1.7.3.3). Catalysed by urate oxidase: 108861971.
* (S)-Allantoin <=> Allantoate. (S)-Allantoin + H2O <=> Allantoate (R02425, EC 3.5.2.5). Catalysed by allantoinase: 108823417.
* Urea <=> HCO3- + Ammonia. Urea + 2 H2O <=> HCO3- + 2 Ammonia (R13420, EC 3.5.1.5). Catalysed by urease: 108843332.
* Ammonia <=> L-Glutamine. ATP + L-Glutamate + Ammonia <=> ADP + Orthophosphate + L-Glutamine (R00253, EC 6.3.1.2). Catalysed by glutamine synthetase: 108805220, 108814463, 108822969, 108828973, 108838761, 108842667, 108843504, 108851757, 108854859, 108856566, 130497068, 130503950, 130512586.
* (S)-Ureidoglycolate <=> Ammonia + CO2. (S)-Ureidoglycolate + H2O <=> Glyoxylate + 2 Ammonia + CO2 (R00469, EC 3.5.1.116). Catalysed by ureidoglycolate amidohydrolase: 108848496.
* Allantoate <=> (S)-Ureidoglycine. Allantoate + H2O <=> (S)-Ureidoglycine + Ammonia + CO2 (R02423, EC 3.5.3.9). Catalysed by allantoate deiminase: 108855867.
* (S)-Ureidoglycine <=> (S)-Ureidoglycolate. (S)-Ureidoglycine + H2O <=> (S)-Ureidoglycolate + Ammonia (R05554, EC 3.5.3.26). Catalysed by (S)-ureidoglycine aminohydrolase: 108852929.
* 1,3,7-Trimethyluric acid <=> 3,6,8-Trimethylallantoin. 1,3,7-Trimethyluric acid + Oxygen + 2 H2O <=> 3,6,8-Trimethylallantoin + CO2 + Hydrogen peroxide (R07981, EC 1.7.3.3). Catalysed by urate oxidase: 108861971.
* Acrylic acid <=> Acrylamide. Acrylic acid + Ammonia <=> Acrylamide + H2O (R05551, EC 3.5.1.4). Catalysed by amidase: 108831171, 108837239, 108842496.
* Sulfate <=> Adenylyl sulfate. ADP + Sulfate <=> Orthophosphate + Adenylyl sulfate (R00530, EC 2.7.7.5). Catalysed by sulfate adenylyltransferase (ADP) / adenylylsulfatase: 108839999.
* 3'-Phosphoadenylyl sulfate <=> Adenylyl sulfate. 3'-Phosphoadenylyl sulfate + H2O <=> Adenylyl sulfate + Orthophosphate (R00508, EC 3.1.3.7). Catalysed by 3'(2'), 5'-bisphosphate nucleotidase: 108821033, 108825605, 108828291, 108837936; 3'(2'), 5'-bisphosphate nucleotidase / inositol polyphosphate 1-phosphatase: 108813390, 108827480, 108838778, 108857639, 108859126.
* Sulfite <=> Sulfate. Sulfite + Oxygen + H2O <=> Sulfate + Hydrogen peroxide (R00533, EC 1.8.3.1). Catalysed by sulfite oxidase: 108810459.
* Sulfite <=> Adenylyl sulfate. AMP + Sulfite + Glutathione disulfide <=> Adenylyl sulfate + 2 Glutathione (R05717, EC 1.8.4.9). Catalysed by adenylyl-sulfate reductase (glutathione): 108824435, 108829478, 108842851, 108848746, 108851680.
* O-Succinyl-L-homoserine + Hydrogen sulfide <=> L-Homocysteine + Succinate (R01288, EC 2.5.1.48). Catalysed by cystathionine gamma-synthase: 108805200, 108816558, 108859429.
* S-Sulfanylglutathione <=> Sulfite. S-Sulfanylglutathione + Oxygen + H2O <=> Glutathione + Sulfite (R08678, EC 1.13.11.18). Catalysed by sulfur dioxygenase: 108817777, 108819351, 130506320.
* Methanethiol <=> Hydrogen sulfide. Methanethiol + Oxygen + H2O <=> Hydrogen sulfide + Formaldehyde + Hydrogen peroxide (R01851, EC 1.8.3.4). Catalysed by methanethiol oxidase: 108818881, 108822690, 130503081.
* Thiosulfate <=> Sulfite. Thiosulfate + Cyanide ion <=> Sulfite + Thiocyanate (R01931, EC 2.8.1.1). Catalysed by thiosulfate/3-mercaptopyruvate sulfurtransferase: 108814582, 108823608, 108824092.
* D-Glucose 1-phosphate <=> UDP-glucose. UTP + D-Glucose 1-phosphate <=> Diphosphate + UDP-glucose (R00289, EC 2.7.7.64, 2.7.7.9). Catalysed by UTP--glucose-1-phosphate uridylyltransferase: 108805303, 108809021, 108844290, 130494379, 130496163, 130501354, 130507153, 130509402; UDP-sugar pyrophosphorylase: 108805857.
* UDP-glucose <=> UDP-glucuronate. UDP-glucose + H2O + 2 NAD+ <=> UDP-glucuronate + 2 NADH + 2 H+ (R00286, EC 1.1.1.22). Catalysed by UDPglucose 6-dehydrogenase: 108817796, 108830003, 108830649, 108843116, 108847876, 108855014.
* O-Phospho-L-serine <=> L-Serine. O-Phospho-L-serine + H2O <=> L-Serine + Orthophosphate (R00582, EC 3.1.3.3). Catalysed by phosphoserine phosphatase: 108812237, 108820667.
* Ethanol <=> Acetaldehyde. Ethanol + NADP+ <=> Acetaldehyde + NADPH + H+ (R00746, EC 1.1.1.2). Catalysed by alcohol dehydrogenase (NADP+): 108806145, 108812212, 108844411, 108845746, 130494755.
* Ethanol <=> Acetaldehyde. Ethanol + NAD+ <=> Acetaldehyde + NADH + H+ (R00754, EC 1.1.1.1). Catalysed by alcohol dehydrogenase: 108807074, 108811472, 108859611; S-(hydroxymethyl)glutathione dehydrogenase / alcohol dehydrogenase: 108819737, 108820837, 108828564, 108840103, 108848761, 108855799, 108861158; alcohol dehydrogenase class-P: 108807074, 108811472, 108859611, 108814193, 108816270, 108827318, 108833183.
* D-Fructose 1-phosphate <=> Glycerone phosphate. D-Fructose 1-phosphate <=> Glycerone phosphate + D-Glyceraldehyde (R02568, EC 4.1.2.13). Catalysed by fructose-bisphosphate aldolase, class I: 108811784, 108813216, 108816350, 108822059, 108825415, 108835009, 108836888, 108842858, 108848619, 108854423, 108854721, 108863280, 130494641, 130497800, 130507354.
* alpha-D-Glucose <=> beta-D-Glucose (R01602, EC 5.1.3.3). Catalysed by aldose 1-epimerase: 108805905, 108833376, 108839165, 108856597, 108859001, 130496966, 130507581.
* beta-D-Glucose <=> beta-D-Glucose 6-phosphate. ATP + beta-D-Glucose <=> ADP + beta-D-Glucose 6-phosphate (R01600, EC 2.7.1.1). Catalysed by hexokinase: 108805526, 108813374, 108813963, 108823542, 108841414, 108856432, 108862834, 130499403.
* alpha-D-Glucose <=> alpha-D-Glucose 6-phosphate. ATP + alpha-D-Glucose <=> ADP + alpha-D-Glucose 6-phosphate (R01786, EC 2.7.1.1). Catalysed by hexokinase: 108805526, 108813374, 108813963, 108823542, 108841414, 108856432, 108862834, 130499403.
* D-Glucose 1-phosphate <=> alpha-D-Glucose 6-phosphate (R00959, EC 5.4.2.2). Catalysed by phosphoglucomutase: 108813230, 108822094, 108822590, 108828634, 130504324, 130506558, 130506835.
* Benzoyl phosphate <=> Benzoate. Benzoyl phosphate + H2O <=> Benzoate + Orthophosphate (R01421, EC 3.6.1.7). Catalysed by acylphosphatase: 108845954.
* D-Glucuronate <=> D-Glucuronate 1-phosphate. ATP + D-Glucuronate <=> ADP + D-Glucuronate 1-phosphate (R01476, EC 2.7.1.43). Catalysed by glucuronokinase: 108816381, 108861588.
* D-Glucuronate 1-phosphate <=> UDP-glucuronate. UTP + D-Glucuronate 1-phosphate <=> Diphosphate + UDP-glucuronate (R01381, EC 2.7.7.64). Catalysed by UDP-sugar pyrophosphorylase: 108805857.
* Pyridoxine <=> Pyridoxal. Pyridoxine + NADP+ <=> Pyridoxal + NADPH + H+ (R01708, EC 1.1.1.65). Catalysed by pyridoxine 4-dehydrogenase: 108823623.
* Pyridoxamine <=> Pyridoxal. Pyridoxamine + H2O + Oxygen <=> Pyridoxal + Ammonia + Hydrogen peroxide (R01710, EC 1.4.3.5). Catalysed by pyridoxamine 5'-phosphate oxidase: 108824098, 108855551, 108857300, 130511992; pyridoxal 5'-phosphate synthase / NAD(P)H-hydrate epimerase: 108844143.
* Pyridoxine <=> Pyridoxal. Pyridoxine + Oxygen <=> Pyridoxal + Hydrogen peroxide (R01711, EC 1.4.3.5). Catalysed by pyridoxamine 5'-phosphate oxidase: 108824098, 108855551, 108857300, 130511992; pyridoxal 5'-phosphate synthase / NAD(P)H-hydrate epimerase: 108844143.
* L-Homoserine <=> O-Phospho-L-homoserine. ATP + L-Homoserine <=> ADP + O-Phospho-L-homoserine (R01771, EC 2.7.1.39). Catalysed by homoserine kinase: 108828453, 108863361.
* O-Phospho-L-homoserine <=> L-Threonine. O-Phospho-L-homoserine + H2O <=> L-Threonine + Orthophosphate (R01466, EC 4.2.3.1). Catalysed by threonine synthase: 108820002, 108822547, 108824319, 108842320, 130506619.
* L-Threonine <=> Glycine. L-Threonine <=> Glycine + Acetaldehyde (R00751, EC 4.1.2.48). Catalysed by threonine aldolase: 108805874, 108821094, 108861935, 130503560.
* L-Homoserine <=> L-Aspartate 4-semialdehyde. L-Homoserine + NAD+ <=> L-Aspartate 4-semialdehyde + NADH + H+ (R01773, EC 1.1.1.3). Catalysed by homoserine dehydrogenase: 108814407; bifunctional aspartokinase / homoserine dehydrogenase 1: 108842343, 108862670.
* L-Homoserine <=> L-Aspartate 4-semialdehyde. L-Homoserine + NADP+ <=> L-Aspartate 4-semialdehyde + NADPH + H+ (R01775, EC 1.1.1.3). Catalysed by homoserine dehydrogenase: 108814407; bifunctional aspartokinase / homoserine dehydrogenase 1: 108842343, 108862670.
* Pectin <=> Pectate. Pectin + n H2O <=> n Methanol + Pectate (R02362, EC 3.1.1.11). Catalysed by pectinesterase: 108805764, 108805955, 108806340, 108807560, 108808592, 108811546, 108811817, 108812541, 108812558, 108812892, 108813618, 108816159, 108816888, 108816889, 108817270, 108819666, 108820065, 108822174, 108823300, 108825081, 108826366, 108826433, 108826503, 108826569, 108826705, 108827174, 108827175, 108829126, 108832759, 108832983, 108833084, 108833270, 108835926, 108837853, 108837901, 108839478, 108840707, 108841867, 108842115, 108844082, 108844214, 108847144, 108849100, 108850251, 108851074, 108853301, 108854875, 108856197, 108857301, 108857907, 108860156, 108860813, 108860940, 108861174, 108862850, 108862925, 130494253, 130498747, 130503839, 130507776.
* Pectate <=> Digalacturonate. Pectate + H2O <=> Digalacturonate + Pectate (R02360, EC 3.2.1.15). Catalysed by polygalacturonase: 108806311, 108807010, 108810577, 108811114, 108811210, 108816563, 108816653, 108816914, 108818430, 108830193, 108832623, 108837734, 108845213, 108846807, 108849048, 108849922, 108850452, 108850567, 108851066, 108852901, 108852973, 108853340, 108853432, 108854219, 108854220, 108857807, 108858515, 108859279, 108859926, 108860447, 108861014, 108861018, 108863306, 130507861, 130511038, 130512403.
* Digalacturonate <=> D-Galacturonate. Digalacturonate + H2O <=> 2 D-Galacturonate (R07413, EC 3.2.1.67). Catalysed by galacturan 1,4-alpha-galacturonidase: 108809665, 108812932, 108813262, 108821064, 108821970, 108837454, 108838179, 108842432, 108846575, 108850131, 108852316, 108852324, 108853401, 108853648, 108854505, 108857285, 108857286, 108859817, 108860477, 108860724, 130494815, 130496087, 130496787, 130504332, 130509143.
* Pectate <=> 4-(4-Deoxy-alpha-D-gluc-4-enuronosyl)-D-galacturonate. Pectate <=> 4-(4-Deoxy-alpha-D-gluc-4-enuronosyl)-D-galacturonate + Pectate (R02361, EC 4.2.2.2). Catalysed by pectate lyase: 108805141, 108806773, 108809863, 108810391, 108812690, 108816122, 108816248, 108816357, 108816784, 108817625, 108818168, 108818281, 108818820, 108819361, 108821199, 108822294, 108822904, 108823639, 108823954, 108827799, 108828277, 108830087, 108835002, 108835063, 108836468, 108840347, 108840998, 108842349, 108842742, 108844394, 108846304, 108849487, 108851738, 108852983, 108853022, 108854234, 108854759, 108855518, 108855519, 108858208, 108859164, 108859334, 108859861, 108861784, 108862306, 108862675, 108862763, 130494492, 130501469, 130503815, 130503876, 130511397.
* (S)-Lactate <=> Pyruvate. (S)-Lactate + NAD+ <=> Pyruvate + NADH + H+ (R00703, EC 1.1.1.27). Catalysed by L-lactate dehydrogenase: 108840665, 108848827, 108853003.
* 6-Hydroxyhexanoic acid <=> Adipate semialdehyde. 6-Hydroxyhexanoic acid + NADP+ <=> Adipate semialdehyde + NADPH + H+ (R05231, EC 1.1.1.2). Catalysed by alcohol dehydrogenase (NADP+): 108806145, 108812212, 108844411, 108845746, 130494755.
* LL-2,6-Diaminoheptanedioate <=> meso-2,6-Diaminoheptanedioate (R02735, EC 5.1.1.7). Catalysed by diaminopimelate epimerase: 108806401, 108814937, 108839494, 108862561.
* meso-2,6-Diaminoheptanedioate <=> L-Lysine. meso-2,6-Diaminoheptanedioate <=> L-Lysine + CO2 (R00451, EC 4.1.1.20). Catalysed by diaminopimelate decarboxylase: 108818306, 108843995.
* 3-Hydroxy-3-(4-methylpent-3-en-1-yl)glutaryl-CoA <=> 7-Methyl-3-oxo-6-octenoyl-CoA. 3-Hydroxy-3-(4-methylpent-3-en-1-yl)glutaryl-CoA <=> 7-Methyl-3-oxo-6-octenoyl-CoA + Acetate (R08090, EC 4.1.3.4). Catalysed by hydroxymethylglutaryl-CoA lyase: 108809005, 108830267, 108845940.
* (2E)-5-Methylhexa-2,4-dienoyl-CoA <=> 3-Hydroxy-5-methylhex-4-enoyl-CoA. (2E)-5-Methylhexa-2,4-dienoyl-CoA + H2O <=> 3-Hydroxy-5-methylhex-4-enoyl-CoA (R08093, EC 4.2.1.17). Catalysed by enoyl-CoA hydratase: 108848723, 108848725.
* O-Phospho-L-serine <=> 3-Phosphonooxypyruvate. O-Phospho-L-serine + 2-Oxoglutarate <=> 3-Phosphonooxypyruvate + L-Glutamate (R04173, EC 2.6.1.52). Catalysed by phosphoserine aminotransferase: 108819320, 108821612, 108828739.
* 2,3,4,5-Tetrahydrodipicolinate <=> (2S,4S)-4-Hydroxy-2,3,4,5-tetrahydrodipicolinate. 2,3,4,5-Tetrahydrodipicolinate + NAD+ + H2O <=> (2S,4S)-4-Hydroxy-2,3,4,5-tetrahydrodipicolinate + NADH + H+ (R04198, EC 1.17.1.8). Catalysed by 4-hydroxy-tetrahydrodipicolinate reductase: 108844633, 108849857, 130509001.
* 2,3,4,5-Tetrahydrodipicolinate <=> (2S,4S)-4-Hydroxy-2,3,4,5-tetrahydrodipicolinate. 2,3,4,5-Tetrahydrodipicolinate + NADP+ + H2O <=> (2S,4S)-4-Hydroxy-2,3,4,5-tetrahydrodipicolinate + NADPH + H+ (R04199, EC 1.17.1.8). Catalysed by 4-hydroxy-tetrahydrodipicolinate reductase: 108844633, 108849857, 130509001.
* Protoanemonin <=> cis-Acetylacrylate. Protoanemonin + H2O <=> cis-Acetylacrylate (R05510, EC 3.1.1.45). Catalysed by carboxymethylenebutenolidase: 108811286, 108832393, 108849178.
* cis-4-Carboxymethylenebut-2-en-4-olide <=> 2-Maleylacetate. cis-4-Carboxymethylenebut-2-en-4-olide + H2O <=> 2-Maleylacetate (R03893, EC 3.1.1.45). Catalysed by carboxymethylenebutenolidase: 108811286, 108832393, 108849178.
* Chloroacetaldehyde <=> Chloroacetic acid. Chloroacetaldehyde + NAD+ + H2O <=> Chloroacetic acid + NADH + H+ (R05286, EC 1.2.1.3). Catalysed by aldehyde dehydrogenase (NAD+): 108813150, 108819307, 108820674, 108821224, 108822843, 108827335, 108831009, 108833038, 108837228, 108841804, 108849649, 108857728, 108863419, 130501398, 130508412.
* trans-3-Chloro-2-propene-1-ol <=> trans-3-Chloroallyl aldehyde. trans-3-Chloro-2-propene-1-ol + NAD+ <=> trans-3-Chloroallyl aldehyde + NADH + H+ (R05233, EC 1.1.1.1). Catalysed by alcohol dehydrogenase: 108807074, 108811472, 108859611; S-(hydroxymethyl)glutathione dehydrogenase / alcohol dehydrogenase: 108819737, 108820837, 108828564, 108840103, 108848761, 108855799, 108861158.
* trans-3-Chloroallyl aldehyde <=> trans-3-Chloroacrylic acid. trans-3-Chloroallyl aldehyde + H2O <=> trans-3-Chloroacrylic acid + 2 H+ (R05237, EC 1.2.1.3). Catalysed by aldehyde dehydrogenase (NAD+): 108813150, 108819307, 108820674, 108821224, 108822843, 108827335, 108831009, 108833038, 108837228, 108841804, 108849649, 108857728, 108863419, 130501398, 130508412.
* cis-3-Chloro-2-propene-1-ol <=> cis-3-Chloroallyl aldehyde. cis-3-Chloro-2-propene-1-ol + NAD+ <=> cis-3-Chloroallyl aldehyde + NADH + H+ (R05234, EC 1.1.1.1). Catalysed by alcohol dehydrogenase: 108807074, 108811472, 108859611; S-(hydroxymethyl)glutathione dehydrogenase / alcohol dehydrogenase: 108819737, 108820837, 108828564, 108840103, 108848761, 108855799, 108861158.
* cis-3-Chloroallyl aldehyde <=> cis-3-Chloroacrylic acid. cis-3-Chloroallyl aldehyde + H2O <=> cis-3-Chloroacrylic acid + 2 H+ (R05238, EC 1.2.1.3). Catalysed by aldehyde dehydrogenase (NAD+): 108813150, 108819307, 108820674, 108821224, 108822843, 108827335, 108831009, 108833038, 108837228, 108841804, 108849649, 108857728, 108863419, 130501398, 130508412.
* cis-2-Chloro-4-carboxymethylenebut-2-en-1,4-olide <=> 2-Chloromaleylacetate. cis-2-Chloro-4-carboxymethylenebut-2-en-1,4-olide + H2O <=> 2-Chloromaleylacetate (R05511, EC 3.1.1.45). Catalysed by carboxymethylenebutenolidase: 108811286, 108832393, 108849178.
* trans-4-Carboxymethylenebut-2-en-4-olide <=> 2-Maleylacetate. trans-4-Carboxymethylenebut-2-en-4-olide + H2O <=> 2-Maleylacetate (R06838, EC 3.1.1.45). Catalysed by carboxymethylenebutenolidase: 108811286, 108832393, 108849178.
* 2,5-Dichloro-carboxymethylenebut-2-en-4-olide <=> 2,5-Dichloro-4-oxohex-2-enedioate. 2,5-Dichloro-carboxymethylenebut-2-en-4-olide + H2O <=> 2,5-Dichloro-4-oxohex-2-enedioate (R06835, EC 3.1.1.45). Catalysed by carboxymethylenebutenolidase: 108811286, 108832393, 108849178.
* 1-Hydroxymethylnaphthalene <=> 1-Naphthaldehyde. 1-Hydroxymethylnaphthalene + NAD+ <=> 1-Naphthaldehyde + NADH + H+ (R06917, EC 1.1.1.1). Catalysed by alcohol dehydrogenase: 108807074, 108811472, 108859611; S-(hydroxymethyl)glutathione dehydrogenase / alcohol dehydrogenase: 108819737, 108820837, 108828564, 108840103, 108848761, 108855799, 108861158.
* (2-Naphthyl)methanol <=> 2-Naphthaldehyde. (2-Naphthyl)methanol + NAD+ <=> 2-Naphthaldehyde + NADH + H+ (R06927, EC 1.1.1.1). Catalysed by alcohol dehydrogenase: 108807074, 108811472, 108859611; S-(hydroxymethyl)glutathione dehydrogenase / alcohol dehydrogenase: 108819737, 108820837, 108828564, 108840103, 108848761, 108855799, 108861158.
* 2-Phenylacetamide <=> Phenylacetic acid. 2-Phenylacetamide + H2O <=> Phenylacetic acid + Ammonia (R02540, EC 3.5.1.4). Catalysed by amidase: 108831171, 108837239, 108842496.
* Phenylacetonitrile <=> Phenylacetic acid. Phenylacetonitrile + 2 H2O <=> Phenylacetic acid + Ammonia (R07855, EC 3.5.5.1). Catalysed by nitrilase: 108813168, 108846529, 130505847.
* Benzonitrile <=> Benzoate. Benzonitrile + 2 H2O <=> Benzoate + Ammonia (R05591, EC 3.5.5.1). Catalysed by nitrilase: 108813168, 108846529, 130505847.
* Benzamide <=> Benzoate. Benzamide + H2O <=> Benzoate + Ammonia (R05590, EC 3.5.1.4). Catalysed by amidase: 108831171, 108837239, 108842496.
* 5-Fluoromuconolactone <=> 2-Maleylacetate. 5-Fluoromuconolactone + H2O <=> 2-Maleylacetate + Hydrofluoric acid (R08120, EC 3.1.1.45). Catalysed by carboxymethylenebutenolidase: 108811286, 108832393, 108849178.
* 4-Fluoromuconolactone <=> 2-Maleylacetate. 4-Fluoromuconolactone + H2O <=> 2-Maleylacetate + Hydrofluoric acid (R08121, EC 3.1.1.45). Catalysed by carboxymethylenebutenolidase: 108811286, 108832393, 108849178.
* 2,3,5-Trichlorodienelactone <=> 2,3,5-Trichloromaleylacetate. 2,3,5-Trichlorodienelactone + H2O <=> 2,3,5-Trichloromaleylacetate (R09136, EC 3.1.1.45). Catalysed by carboxymethylenebutenolidase: 108811286, 108832393, 108849178.
* 3-Chloro-2-methyldienelactone <=> 3-Chloro-2-methylmaleylacetate. 3-Chloro-2-methyldienelactone + H2O <=> 3-Chloro-2-methylmaleylacetate (R09220, EC 3.1.1.45). Catalysed by carboxymethylenebutenolidase: 108811286, 108832393, 108849178.
* 2-Chloro-5-methyl-cis-dienelactone <=> 2-Chloro-5-methylmaleylacetate. 2-Chloro-5-methyl-cis-dienelactone + H2O <=> 2-Chloro-5-methylmaleylacetate (R09222, EC 3.1.1.45). Catalysed by carboxymethylenebutenolidase: 108811286, 108832393, 108849178.
* (R)-Lactate <=> Methylglyoxal. (R)-Lactate <=> Methylglyoxal + H2O (R09796, EC 4.2.1.130). Catalysed by D-lactate dehydratase: 108814118, 108834072, 108861274, 130495137.

Other genes on the map
* 108807970: prenylcysteine alpha-carboxyl methylesterase [K15889; EC 3.1.1.-]
* 108819585: prenylcysteine alpha-carboxyl methylesterase [K15889; EC 3.1.1.-]
* 108829064: prenylcysteine alpha-carboxyl methylesterase [K15889; EC 3.1.1.-]
* 108835250: prenylcysteine alpha-carboxyl methylesterase [K15889; EC 3.1.1.-]
* 108863159: prenylcysteine alpha-carboxyl methylesterase [K15889; EC 3.1.1.-]
* 130498443: prenylcysteine alpha-carboxyl methylesterase [K15889; EC 3.1.1.-]

The pathway described above: Microbial metabolism in diverse environments - Raphanus sativus (radish)
KEGG pathway rsz01120

Modules complete in this genome
* Pentose phosphate pathway (Pentose phosphate cycle) (M00004)
* Pentose phosphate pathway, oxidative phase, glucose-6P => ribulose-5P (M00006)
* Pentose phosphate pathway, non-oxidative phase, fructose-6P => ribose-5P (M00007)
* C4-dicarboxylic acid cycle, phosphoenolpyruvate carboxykinase type (M00170)
* C4-dicarboxylic acid cycle, NAD - malic enzyme type (M00171)
* C4-dicarboxylic acid cycle, NADP - malic enzyme type (M00172)
* Assimilatory nitrate reduction, nitrate => ammonia (M00531)
* CAM (Crassulacean acid metabolism), dark (M00168)
* Reductive pentose phosphate cycle (Calvin cycle) (M00165)
* CAM (Crassulacean acid metabolism), light (M00169)
